AGORA2 Escherichia coli O104 H4 str Ec11 4988: Miscellaneous
Organism: Escherichia coli O104 H4 str Ec11 4988
15 reactions and 32 genes.

- ADP + beta-L-Aldose 1-phosphate ⇌ ADP-aldose + phosphate in the cytosol. ADP:alpha-D-aldose-1-phosphate adenylyltransferase, encoded by WP_001090348.1.
- Amide + H2O ⇌ R total + Ammonium in the cytosol. Amide hydrolase, encoded by BAE65_RS22280 or WP_001298964.1.
- 2,3-bisphosphonato-D-glycerate(5-) + ATP + H+ ⇌ ADP + Cyclic 2,3-bisphospho-D-glycerate + phosphate in the cytosol. cyclic 2,3-diphosphoglycerate synthase, encoded by BAE65_RS14975 or WP_001219242.1.
- L-arginine + Glyceraldehyde 3-phosphate ⇌ H+ + L-N2-(2-Carboxyethyl)arginine + phosphate in the cytosol. D-Glyceraldehyde 3-phosphate phosphatase, encoded by BAE65_RS17815 or WP_000357259.1.
- CO2 + H2O ⇌ H+ + Bicarbonate in the cytosol. Carboxylic Acid Dissociation (EC 4.2.1.1), encoded by BAE65_RS00600 or WP_000651599.1 or BAE65_RS25560 or WP_000658652.1.
- Peptidylproline-(Omega=0) ⇌ Peptidylproline-(Omega=180) in the cytosol. Peptidylproline Cis-Trans-Isomerase (EC 5.2.1.8), encoded by WP_000969376.1 or WP_000861334.1.
- N-Substituted-Aminoacyl-tRNA + H2O → N-Substituted-Amino-Acid + tRNA in the cytosol. Aminoacyl-tRNA Aminoacylhydrolase (EC 3.1.1.29), encoded by BAE65_RS21555.
- Peptide-2-[3-Carboxy-3-(Methylammonio)Propyl]-L-Histidine + S-Adenosyl-L-homocysteine + H+ ⇌ Peptide-2-(3-Carboxy-3-Aminopropyl)-L-Histidine + S-Adenosyl-L-methionine in the cytosol. S-Adenosyl-L-Methionine:2- (3-Carboxy-3-Aminopropyl)-L-Histidine Methyltransferase (EC 2.1.1.98), encoded by WP_000068701.1.
- 2-Hydroxymethylnaphthalene + NAD+ ⇌ 2-Naphthaldehyde + H+ + NADH in the cytosol. alcohol:NAD+ oxidoreductase, encoded by WP_000737352.1 or BAE65_RS24110 or BAE65_RS19990 or WP_001386983.1 or BAE65_RS07600 or BAE65_RS29010 or WP_000061766.1 or BAE65_RS00535 or BAE65_RS21835 or BAE65_RS06180.
- 1-Hydroxymethylnaphthalene + NAD+ ⇌ 1-Naphthaldehyde + H+ + NADH in the cytosol. alcohol:NAD+ oxidoreductase, encoded by BAE65_RS19990 or WP_001386983.1 or BAE65_RS07600 or BAE65_RS29010 or WP_000061766.1 or WP_000737352.1 or BAE65_RS24110 or BAE65_RS06180 or BAE65_RS00535 or BAE65_RS21835.
- NAD+ + Peptide diphthamide ⇌ H+ + Nicotinamide + Peptide N-(ADP-D-ribosyl)diphthamide in the cytosol. NAD+:peptide-diphthamide N-(ADP-D-ribosyl)transferase, encoded by BAE65_RS24815 or WP_000477808.1.
- Primary alcohol + NAD+ ⇌ Aldehyde + H+ + NADH in the cytosol. primary_alcohol:NAD+ oxidoreductase, encoded by BAE65_RS06180 or BAE65_RS00535 or BAE65_RS21835 or BAE65_RS07600 or BAE65_RS29010 or WP_000061766.1 or WP_001386983.1 or BAE65_RS19990 or BAE65_RS24110 or WP_000737352.1.
- [Acetyl-CoA carboxylase] phosphate + H2O ⇌ [Acetyl-CoA carboxylase] + H+ + phosphate in the cytosol. [Acetyl-CoA carboxylase] phosphate phosphohydrolase, encoded by WP_000482901.1 or WP_000057871.1.
- Hydrogen peroxide + methanol → formaldehyde + 2 H2O in the cytosol. Peroxidase (Multiple Substrates) (EC 1.11.1.21, 1.11.1.6, 1.11.1.7), encoded by (BAE65_RS09335 or BAE65_RS22205) or (WP_001199172.1 or BAE65_RS22205).
- Secondary alcohol + NAD+ ⇌ H+ + Ketone + NADH in the cytosol. Secondary_alcohol:NAD+ oxidoreductase, encoded by BAE65_RS21835 or BAE65_RS00535 or BAE65_RS06180 or WP_000737352.1 or BAE65_RS24110 or WP_001386983.1 or BAE65_RS19990 or WP_000061766.1 or BAE65_RS29010 or BAE65_RS07600.